# Phosphatidylcholine/Phosphatidylethanolamine Biosynthesis PC(18:3(6Z,9Z,12Z)/20:0) | PE(18:3(6Z,9Z,12Z)/20:0) (SMP0100241, PW101268)

Organism: Caenorhabditis elegans
Category: Metabolite Pathway / Metabolic

## Summary
Phosphatidylcholines (PC) are a class of phospholipids that incorporate a phosphocholine headgroup into a diacylglycerol backbone. They are the most abundant phospholipid in eukaryotic cell membranes and has both structural and signalling roles. In eukaryotes, there exist two phosphatidylcholine biosynthesis pathways: the Kennedy pathway and the methylation pathway. The Kennedy pathway begins with the direct phosphorylation of free choline into phosphocholine followed by conversion into CDP-choline and subsequently phosphatidylcholine. It is the major synthesis route in animals. In the visualization, all enzymes that are dark green in colour are membrane-localized. The first reaction of the Kennedy pathway involves the cytosol-localized enzyme choline/ethanolamine kinase catalyzing the conversion of choline into phosphocholine. Second, choline-phosphate cytidylyltransferase, localized to the endoplasmic reticulum membrane, catalyzes the conversion of phosphocholine to CDP-choline. Last, choline/ethanolaminephosphotransferase catalyzes phosphatidylcholine biosynthesis from CDP-choline. It requires either magnesium or manganese ions as cofactors. A parallel Kennedy pathway forms phosphatidylethanolamine from ethanolamine. Phosphatidylethanolamines (PE) are a class of phospholipids that incorporate a phosphoric acid headgroup into a diacylglycerol backbone. They are the second most abundant phospholipid in eukaryotic cell membranes, and contrary to phosphatidylcholine, they are concentrated with phosphatidylserine in the cell membrane's inner leaflet. Phosphatidylethanolamine is also synthesized from phosphatidylserine at the mitochondrial inner membrane by phosphatidylserine decarboxylase. Phosphatidylserine, itself, is synthesized using a base-exchange reaction with phosphatidylcholine. This reaction is catalyzed by phosphatidylserine synthase which is located in the endoplasmic reticulum membrane.

## Reactions
1. Ethanolamine + Adenosine triphosphate => Adenosine diphosphate + Hydrogen Ion + O-Phosphoethanolamine; catalysed by Putative choline kinase B3 (ckb-3); EC 2.7.1.82
2. Cytidine triphosphate + O-Phosphoethanolamine => CDP-Ethanolamine + Pyrophosphate; catalysed by Phosphocholine CYtidylylTransferase (pcyt-2.1); EC 2.7.7.14
3. DG(18:3(6Z,9Z,12Z)/20:0/0:0) + CDP-Ethanolamine => Cytidine monophosphate + PE(18:3(6Z,9Z,12Z)/20:0); catalysed by Choline/EthanolaminePhosphoTransferase (cept-1)
4. Transport: PE(18:3(6Z,9Z,12Z)/20:0) [Endoplasmic Reticulum Membrane] => PE(18:3(6Z,9Z,12Z)/20:0) [Mitochondrial Inner Membrane]
5. Transport: PS(18:3(6Z,9Z,12Z)/20:0) [Endoplasmic Reticulum Membrane] => PS(18:3(6Z,9Z,12Z)/20:0) [Mitochondrial Inner Membrane]
6. PS(18:3(6Z,9Z,12Z)/20:0) => PE(18:3(6Z,9Z,12Z)/20:0) + Carbon dioxide; catalysed by Phosphatidylserine decarboxylase proenzyme, mitochondrial (psd-1)
7. PC(18:3(6Z,9Z,12Z)/20:0) + L-Serine => Choline + PS(18:3(6Z,9Z,12Z)/20:0); catalysed by PhosphatidylSerine SYnthase (pssy-1); EC 2.7.8.-
8. Choline + Adenosine triphosphate => Adenosine diphosphate + Phosphorylcholine; catalysed by Putative choline kinase B3 (ckb-3)
9. Cytidine triphosphate + Phosphorylcholine => CDP-Choline + Pyrophosphate; catalysed by Putative choline-phosphate cytidylyltransferase (pcyt-1); EC 2.7.7.15
10. DG(18:3(6Z,9Z,12Z)/20:0/0:0) + CDP-Choline => Cytidine monophosphate + PC(18:3(6Z,9Z,12Z)/20:0) + Hydrogen Ion; catalysed by Choline/EthanolaminePhosphoTransferase (cept-1)

## Proteins
PhosphatidylSerine SYnthase (pssy-1, Q09643); Phosphocholine CYtidylylTransferase (pcyt-2.1, X5LPX5); Putative choline-phosphate cytidylyltransferase (pcyt-1, P49583); Phosphatidylserine decarboxylase proenzyme, mitochondrial (psd-1, Q10949); Choline/EthanolaminePhosphoTransferase (cept-1, G5EC09); Putative choline kinase B3 (ckb-3, P46560)

## Metabolites
Adenosine diphosphate; Adenosine triphosphate; CDP-Choline; CDP-Ethanolamine; Carbon dioxide; Choline; Cytidine monophosphate; Cytidine triphosphate; DG(18:3(6Z,9Z,12Z)/20:0/0:0); Ethanolamine; Hydrogen Ion; L-Serine; O-Phosphoethanolamine; PC(18:3(6Z,9Z,12Z)/20:0); PE(18:3(6Z,9Z,12Z)/20:0); PS(18:3(6Z,9Z,12Z)/20:0); Phosphorylcholine; Pyrophosphate

## References
PMID 28978773, PMID 26121959, PMID 9851916, PMID 12758145